2702.269 (emmamglass/Gardnerella_Pangenome): Lysine biosynthesis
Organism: Gardnerella vaginalis
3 reactions and 5 genes.
The model file names no subsystems; reactions are grouped by the subsystem or pathway that their identifiers have in BiGG, VMH, KEGG or MetaCyc, so a group may be only a fragment of its pathway.
Identifiers like sanw:G7063_06460 are KEGG genes, often of other species, which seem to stand in for this genome's matching genes.

- meso-2,6-Diaminopimelate + UDP-N-acetylmuramoyl-L-alanyl-D-glutamate + ATP -> UDP-N-acetylmuramoyl-L-alanyl-D-gamma-glutamyl-meso-2-6-diaminopimelate + ADP + Phosphate + H+ in the cytosol. Udp-N-Acetylmuramoyl-L-Alanyl-D-Glutamate:(L)-Meso-2,6-Diaminoheptanedioate Gamma-Ligase (Adp-Forming) (EC 6.3.2.13), encoded by sanw:G7063_06460 or bad:BAD_1085.
- Ala-Ala + ATP + UDP-N-acetylmuramoyl-L-alanyl-D-gamma-glutamyl-meso-2-6-diaminopimelate <-> UDP-N-acetylmuramoyl-L-alanyl-D-glutamyl-6-carboxy-L-lysyl-D-alanyl- D-alanine + ADP + Phosphate + H+ in the cytosol. UDP-N-acetylmuramoyl-L-alanyl-D-glutamyl-meso-2,6-diaminopimeloyl-D-alanyl-D-alanine synthetase (EC 6.3.2.10, 6.3.2.15), encoded by gvg:HMPREF0421_20470 or slac:SKTS_14590.
- N-Succinyl-L-2,6-diaminopimelate + H2O <-> LL-2,6-Diaminopimelate + Succinate in the cytosol. N-Succinyl-LL-2,6-diaminoheptanedioate amidohydrolase (EC 3.5.1.18), encoded by sgo:SGO_0459.

Genes: sanw:G7063_06460, bad:BAD_1085, gvg:HMPREF0421_20470, slac:SKTS_14590, sgo:SGO_0459